Path2Models BMID000000140293: Tetracycline biosynthesis
Organism: Cellvibrio japonicus (strain Ueda107)
2 reactions and 5 genes.
The model assigns no subsystems; reactions are grouped by the KEGG pathway of their KEGG reaction, so a group may be only a fragment of its pathway. Arrows are two-way because the pipeline did not curate directions.

1. 4-keto-anhydrotetracycline:FADH2 oxidoreductase (7-halogenating), EC 1.14.14.-
   2 H2O + FAD + 4-Dedimethylamine-4-oxo-anhydro-7-Cl-tetracycline <=> H(+) + FADH2 + dioxygen + Cl(-) + 4-Dedimethylamino-4-oxo-anhydrotetracycline  (intracellular)
   Genes: CJA_2999

2. Acetyl-CoA:carbon-dioxide ligase (ADP-forming), EC 6.4.1.2
   H(+) + malonyl-CoA(5-) + ADP + phosphate <=> acetyl-CoA(4-) + ATP + bicarbonate  (intracellular)
   Genes: CJA_1129 or CJA_1753 or CJA_2740 or CJA_2741

Genes: CJA_2999, CJA_1129, CJA_1753, CJA_2740, CJA_2741